Roseibacterium-elongatum (paromita98/RECONSTRUCTION-OF-GENOME-SCALE-METABOLIC-MODEL): gamma-hexachlorocyclohexane degradation
Organism: Roseicyclus elongatus
3 reactions and 6 genes.

reaction | equation | compartment | EC | gene rule | PMID
rxn02141_c0: 3-oxoadipate:NAD+ oxidoreductase | H+ + NADH + Maleylacetate => NAD + 3-Oxoadipate | cytosol | 1.3.1.32 | NZ_CP004372_1_1262262_1260847 or NZ_CP004372_1_1632638_1631514 or NZ_CP004372_1_2198498_2197077 or NZ_CP004372_1_3537424_3536006 or NZ_CP004372_1_561563_560139 or NZ_CP004372_1_776110_774680 | -
rxn02142_c0: 3-oxoadipate:NADP+ oxidoreductase | H+ + NADPH + Maleylacetate => NADP + 3-Oxoadipate | cytosol | 1.3.1.32 | NZ_CP004372_1_1262262_1260847 or NZ_CP004372_1_1632638_1631514 or NZ_CP004372_1_2198498_2197077 or NZ_CP004372_1_3537424_3536006 or NZ_CP004372_1_561563_560139 or NZ_CP004372_1_776110_774680 | -
rxn16086_c0: maleylacetate reductase | H+ + NADH + 5-Methylmaleylacetate => NAD + 2-Methyl-3-oxoadipate | cytosol | 1.3.1.32 | NZ_CP004372_1_1262262_1260847 or NZ_CP004372_1_1632638_1631514 or NZ_CP004372_1_2198498_2197077 or NZ_CP004372_1_3537424_3536006 or NZ_CP004372_1_561563_560139 or NZ_CP004372_1_776110_774680 | -

Genes: NZ_CP004372_1_1262262_1260847, NZ_CP004372_1_1632638_1631514, NZ_CP004372_1_2198498_2197077, NZ_CP004372_1_3537424_3536006, NZ_CP004372_1_561563_560139, NZ_CP004372_1_776110_774680